Purine catabolism in Staphylococcus aureus M0408
Subsystem of AGORA2 Staphylococcus aureus M0408, a genome-scale metabolic model of Staphylococcus aureus M0408, version 2.01. It holds 10 reactions and 9 genes.

1. 5aizc decarboxylase, EC 4.1.1.21
   5-amino-1-(5-phospho-D-ribosyl)imidazole-4-carboxylate + H+ -> 5-amino-1-(5-phospho-D-ribosyl)imidazole + CO2  (cytosol)
   Genes: (SYY_RS15130 and SYY_RS15125) or SYY_RS15125 or SYY_RS15130

2. adenosine hydrolase, EC 3.2.2.8
   Adenosine + H2O -> Adenine + D-ribose  (cytosol)
   Genes: SYY_RS06875

3. Purine-Nucleoside Phosphorylase (Deoxyadenosine), EC 2.4.2.1
   2-deoxyadenosine + phosphate <-> 2-Deoxy-D-ribose 1-phosphate + Adenine  (cytosol)
   Genes: SYY_RS04625 or SYY_RS07360

4. Purine-Nucleoside Phosphorylase (Deoxyguanosine), EC 2.4.2.1, 2.4.2.4
   Deoxyguanosine + phosphate <-> 2-Deoxy-D-ribose 1-phosphate + Guanine  (cytosol)
   Genes: SYY_RS07360 or SYY_RS04625

5. Purine-Nucleoside Phosphorylase (Deoxyinosine), EC 2.4.2.1, 2.4.2.4
   Deoxyinosine + phosphate <-> 2-Deoxy-D-ribose 1-phosphate + Hypoxanthine  (cytosol)
   Genes: SYY_RS04625 or SYY_RS07360

6. Purine-Nucleoside Phosphorylase (Inosine), EC 2.4.2.1, 2.4.2.15
   Inosine + phosphate <-> Hypoxanthine + alpha-D-Ribose 1-phosphate  (cytosol)
   Genes: SYY_RS07360 or SYY_RS04625

7. Purine-Nucleoside Phosphorylase (Guanosine), EC 2.4.2.1, 2.4.2.15
   Guanosine + phosphate <-> Guanine + alpha-D-Ribose 1-phosphate  (cytosol)
   Genes: SYY_RS04625 or SYY_RS07360

8. 5-Nucleotidase (IMP), EC 3.1.3.5, 3.1.3.99
   H2O + IMP -> Inosine + phosphate  (cytosol)
   Genes: SYY_RS07700

9. xanthine phosphoribosyltransferase, EC 2.4.2.22, 2.4.2.8
   5-Phospho-alpha-D-ribose 1-diphosphate + Xanthine -> Diphosphate + Xanthosine 5-phosphate  (cytosol)
   Genes: 1157028.3.390.peg

10. Xanthine phosphoribosyltransferase, reversible, EC 2.4.2.22, 2.4.2.8
   Diphosphate + Xanthosine 5-phosphate <-> 5-Phospho-alpha-D-ribose 1-diphosphate + Xanthine  (cytosol)
   Genes: SYY_RS09555 or SYY_RS06155